# Cardiolipin Biosynthesis CL(20:5(5Z,8Z,11Z,14Z,17Z)/14:0/20:4(5Z,8Z,11Z,14Z)/18:0) (SMP0673030)

Organism: Rattus norvegicus
Category: Metabolite Pathway / Metabolic
Propagated by homology from SMP022947

## Description
Cardiolipin (CL) is an important component of the inner mitochondrial membrane where it constitutes about 20% of the total lipid composition. It is essential for the optimal function of numerous enzymes that are involved in mitochondrial energy metabolism (Wikipedia). Cardiolipin biosynthesis occurs mainly in the mitochondria, but there also exists an alternative synthesis route for CDP-diacylglycerol that takes place in the endoplasmic reticulum. This second route may supplement this pathway. All membrane-localized enzymes are coloured dark green in the image. First, dihydroxyacetone phosphate (or glycerone phosphate) from glycolysis is used by the cytosolic enzyme glycerol-3-phosphate dehydrogenase [NAD(+)] to synthesize sn-glycerol 3-phosphate. Second, the mitochondrial outer membrane enzyme glycerol-3-phosphate acyltransferase esterifies an acyl-group to the sn-1 position of sn-glycerol 3-phosphate to form 1-acyl-sn-glycerol 3-phosphate (lysophosphatidic acid or LPA). Third, the enzyme 1-acyl-sn-glycerol-3-phosphate acyltransferase converts LPA into phosphatidic acid (PA or 1,2-diacyl-sn-glycerol 3-phosphate) by esterifying an acyl-group to the sn-2 position of the glycerol backbone. PA is then transferred to the inner mitochondrial membrane to continue cardiolipin synthesis. Fourth, magnesium-dependent phosphatidate cytidylyltransferase catalyzes the conversion of PA into CDP-diacylglycerol. Fifth, CDP-diacylglycerol--glycerol-3-phosphate 3-phosphatidyltransferase synthesizes phosphatidylglycerophosphate (PGP). Sixth, phosphatidylglycerophosphatase and protein-tyrosine phosphatase dephosphorylates PGP to form phosphatidylglycerol (PG). Last, cardiolipin synthase catalyzes the synthesis of cardiolipin by transferring a phosphatidyl group from a second CDP-diacylglycerol to PG. It requires a divalent metal cation cofactor.

## References
PMID 15057822, PMID 22673903, PMID 15489334, PMID 15632090